De Novo Triacylglycerol Biosynthesis TG(18:2(9Z,12Z)/18:2(9Z,12Z)/20:2(11Z,14Z)) (SMP0090657, PW091677)

Organism: Rattus norvegicus
Category: Metabolic

Summary
A triglyceride (TG, triacylglycerol, TAG, or triacylglyceride) is an ester derived from glycerol and three fatty acids. Triglycerides are the main constituents of body fat in humans and other animals, as well as vegetable fat. They are also present in the blood to enable the bidirectional transference of adipose fat and blood glucose from the liver, and are a major component of human skin oils (Wikipedia). De novo biosynthesis of triglycerides is also known as the phosphatidic acid pathway, and it is mainly associated with the liver and adipose tissue. All membrane-localized enzymes are coloured dark green in the image. First, dihydroxyacetone phosphate (or glycerone phosphate) from glycolysis is used by the cytosolic enzyme glycerol-3-phosphate dehydrogenase [NAD(+)] to synthesize sn-glycerol 3-phosphate. Second, the mitochondrial outer membrane enzyme glycerol-3-phosphate acyltransferase esterifies an acyl-group to the sn-1 position of sn-glycerol 3-phosphate to form 1-acyl-sn-glycerol 3-phosphate (lysophosphatidic acid or LPA). The next three steps are localized to the endoplasmic reticulum membrane. The enzyme 1-acyl-sn-glycerol-3-phosphate acyltransferase converts LPA into phosphatidic acid (1,2-diacyl-sn-glycerol 3-phosphate) by esterifying an acyl-group to the sn-2 position of the glycerol backbone. Next, magnesium-dependent phosphatidate phosphatase catalyzes the conversion of phosphatidic acid into diacylglycerol. Last, the enzyme diacylglycerol O-acyltransferase synthesizes triacylglycerol from diacylglycerol and a fatty acyl-CoA.

Proteins
Glycerol-3-phosphate dehydrogenase [NAD(+)] (Gpd1l, D3ZAP9); Glycerol-3-phosphate acyltransferase 2, mitochondrial (Gpat2, D3ZI76); 1-acylglycerol-3-phosphate O-acyltransferase 1; Lipin 2; Diacylglycerol O-acyltransferase 1 (Dgat1, Q9ERM3)

Metabolites
Coenzyme A; DG(18:2(9Z,12Z)/18:2(9Z,12Z)/0:0); Dihydroxyacetone phosphate; Eicosadienoyl-CoA; Glycerol 3-phosphate; Hydrogen Ion; LPA(18:2(9Z,12Z)/0:0); Linoleoyl-CoA; NAD; NADH; PA(18:2(9Z,12Z)/18:2(9Z,12Z)); Phosphate; TG(18:2(9Z,12Z)/18:2(9Z,12Z)/20:2(11Z,14Z))[iso3]; Water

Steps
1. NADH + Dihydroxyacetone phosphate + Hydrogen Ion => NAD + Glycerol 3-phosphate; catalyst: Glycerol-3-phosphate dehydrogenase [NAD(+)], cytoplasmic (Gpd1l)
2. Linoleoyl-CoA + Glycerol 3-phosphate => Coenzyme A + LPA(18:2(9Z,12Z)/0:0); catalyst: Glycerol-3-phosphate acyltransferase 2, mitochondrial (Gpat2)
3. Transport: LPA(18:2(9Z,12Z)/0:0) [Mitochondrial Outer Membrane] => LPA(18:2(9Z,12Z)/0:0) [Endoplasmic Reticulum Membrane]
4. Linoleoyl-CoA + LPA(18:2(9Z,12Z)/0:0) => Coenzyme A + PA(18:2(9Z,12Z)/18:2(9Z,12Z)); catalyst: 1-acylglycerol-3-phosphate O-acyltransferase 1
5. Water + PA(18:2(9Z,12Z)/18:2(9Z,12Z)) => DG(18:2(9Z,12Z)/18:2(9Z,12Z)/0:0) + Phosphate; catalyst: Lipin 2
6. DG(18:2(9Z,12Z)/18:2(9Z,12Z)/0:0) + Eicosadienoyl-CoA => Coenzyme A + TG(18:2(9Z,12Z)/18:2(9Z,12Z)/20:2(11Z,14Z))[iso3]; catalyst: Diacylglycerol O-acyltransferase (Dgat1)

Linked pathways
Glycolysis via Dihydroxyacetone phosphate